# Metabolic pathways - Halosimplex litoreum (part 1 of 6)
KEGG pathway hlt01100
Organism: Halosimplex litoreum (Prokaryotes > Archaea > Methanobacteriota > Halosimplex)
Projected from a reference pathway through KEGG orthologs, so not all of it need apply to this organism.
Class: Pathway map

Citrate cycle (TCA cycle, Krebs cycle) (module M00009, complete in this genome):
Step 1: Acetyl-CoA + Oxaloacetate <=> Citrate. Citrate + CoA <=> Acetyl-CoA + H2O + Oxaloacetate (R00351, EC 2.3.3.1). Catalysed by citrate synthase: I7X12_03550, I7X12_10160.
Step 2: Citrate <=> Isocitrate. Citrate <=> cis-Aconitate + H2O (R01325, EC 4.2.1.3). Catalysed by aconitate hydratase: I7X12_14085. Then: Isocitrate <=> cis-Aconitate + H2O (R01900, EC 4.2.1.3). Catalysed by aconitate hydratase: I7X12_14085. Alternatively: Citrate <=> Isocitrate (R01324, EC 4.2.1.3). Catalysed by aconitate hydratase: I7X12_14085.
Step 3: Isocitrate <=> 2-Oxoglutarate. Isocitrate + NADP+ <=> Oxalosuccinate + NADPH + H+ (R01899, EC 1.1.1.42). Catalysed by isocitrate dehydrogenase: icd (I7X12_10915). Then: Oxalosuccinate <=> 2-Oxoglutarate + CO2 (R00268, EC 1.1.1.42). Catalysed by isocitrate dehydrogenase: icd. Alternatively: Isocitrate + NADP+ <=> 2-Oxoglutarate + CO2 + NADPH + H+ (R00267, EC 1.1.1.42). Catalysed by isocitrate dehydrogenase: icd.
Step 4: 2-Oxoglutarate + Enzyme N6-(lipoyl)lysine => [Dihydrolipoyllysine-residue succinyltransferase] S-succinyldihydrolipoyllysine. Reaction R00621 then R03316 or R01700. No gene is listed for this step.
Step 5: [Dihydrolipoyllysine-residue succinyltransferase] S-succinyldihydrolipoyllysine => Succinyl-CoA + Enzyme N6-(dihydrolipoyl)lysine. Reaction R02570. No gene is listed for this step.
Step 6: Enzyme N6-(dihydrolipoyl)lysine <=> Enzyme N6-(lipoyl)lysine. Enzyme N6-(dihydrolipoyl)lysine + NAD+ <=> Enzyme N6-(lipoyl)lysine + NADH + H+ (R07618, EC 1.8.1.4). Catalysed by dihydrolipoyl dehydrogenase: lpdA (I7X12_08880).
- Alternative to steps 4-5: 2-Oxoglutarate <=> Succinyl-CoA. 2 Reduced ferredoxin + Succinyl-CoA + CO2 + 2 H+ <=> 2 Oxidized ferredoxin + 2-Oxoglutarate + CoA (R01197, EC 1.2.7.11, 1.2.7.3). Catalysed by 2-oxoglutarate/2-oxoacid ferredoxin oxidoreductase subunit alpha: I7X12_16510; 2-oxoglutarate/2-oxoacid ferredoxin oxidoreductase subunit beta: I7X12_16515.
Step 7: Succinyl-CoA <=> Succinate. ATP + Succinate + CoA <=> ADP + Orthophosphate + Succinyl-CoA (R00405, EC 6.2.1.5). Catalysed by succinyl-CoA synthetase alpha subunit: sucD (I7X12_03610); succinyl-CoA synthetase beta subunit: sucC (I7X12_03605).
Step 8: Succinate <=> Fumarate. Quinone + Succinate <=> Hydroquinone + Fumarate (R02164, EC 1.3.5.1). Catalysed by succinate dehydrogenase flavoprotein subunit: I7X12_15340, I7X12_18015; succinate dehydrogenase iron-sulfur subunit: I7X12_18020; succinate dehydrogenase cytochrome b subunit: sdhC (I7X12_18030); succinate dehydrogenase membrane anchor subunit: I7X12_18025.
Step 9: Fumarate <=> (S)-Malate. (S)-Malate <=> Fumarate + H2O (R01082, EC 4.2.1.2). Catalysed by fumarate hydratase, class II: I7X12_11890.
Step 10: (S)-Malate <=> Oxaloacetate. (S)-Malate + NAD+ <=> Oxaloacetate + NADH + H+ (R00342, EC 1.1.1.37). Catalysed by malate dehydrogenase: I7X12_09880.

Valine/isoleucine biosynthesis, pyruvate => valine / 2-oxobutanoate => isoleucine (module M00019, complete in this genome):
Step 1: Pyruvate <=> (S)-2-Acetolactate. (S)-2-Acetolactate + CO2 <=> 2 Pyruvate (R00226, EC 2.2.1.6). Catalysed by acetolactate synthase I/II/III large subunit: ilvB (I7X12_00200); acetolactate synthase I/III small subunit: ilvN (I7X12_00195).
Step 2: (S)-2-Acetolactate <=> 3-Hydroxy-3-methyl-2-oxobutanoic acid (R05071, EC 1.1.1.86). Catalysed by ketol-acid reductoisomerase: ilvC (I7X12_00190).
Step 3: 3-Hydroxy-3-methyl-2-oxobutanoic acid => (R)-2,3-Dihydroxy-3-methylbutanoate. (R)-2,3-Dihydroxy-3-methylbutanoate + NADP+ <=> 3-Hydroxy-3-methyl-2-oxobutanoic acid + NADPH + H+ (R04440, EC 1.1.1.86). Catalysed by ketol-acid reductoisomerase: ilvC.
- Alternative to steps 2-3: (S)-2-Acetolactate => (R)-2,3-Dihydroxy-3-methylbutanoate. (R)-2,3-Dihydroxy-3-methylbutanoate + NADP+ <=> (S)-2-Acetolactate + NADPH + H+ (R04439, EC 1.1.1.86). Catalysed by ketol-acid reductoisomerase: ilvC.
Step 4: (R)-2,3-Dihydroxy-3-methylbutanoate <=> 3-Methyl-2-oxobutanoic acid. (R)-2,3-Dihydroxy-3-methylbutanoate <=> 3-Methyl-2-oxobutanoic acid + H2O (R04441, EC 4.2.1.9). Catalysed by dihydroxy-acid dehydratase: ilvD (I7X12_09565).
Step 5: 3-Methyl-2-oxobutanoic acid <=> L-Valine. L-Valine + 2-Oxoglutarate <=> 3-Methyl-2-oxobutanoic acid + L-Glutamate (R01214, EC 2.6.1.42). Catalysed by branched-chain amino acid aminotransferase: I7X12_10785, I7X12_11760.
Step 6: New starting compound: 2-Oxobutanoate <=> (S)-2-Aceto-2-hydroxybutanoate. Pyruvate + 2-Oxobutanoate <=> (S)-2-Aceto-2-hydroxybutanoate + CO2 (R08648, EC 2.2.1.6). Catalysed by acetolactate synthase I/II/III large subunit: ilvB; acetolactate synthase I/III small subunit: ilvN.
Step 7: (S)-2-Aceto-2-hydroxybutanoate <=> (R)-3-Hydroxy-3-methyl-2-oxopentanoate (R05069, EC 1.1.1.86). Catalysed by ketol-acid reductoisomerase: ilvC.
Step 8: (R)-3-Hydroxy-3-methyl-2-oxopentanoate => (R)-2,3-Dihydroxy-3-methylpentanoate. (R)-2,3-Dihydroxy-3-methylpentanoate + NADP+ <=> (R)-3-Hydroxy-3-methyl-2-oxopentanoate + NADPH + H+ (R05068, EC 1.1.1.86). Catalysed by ketol-acid reductoisomerase: ilvC.
Step 9: (R)-2,3-Dihydroxy-3-methylpentanoate <=> (S)-3-Methyl-2-oxopentanoic acid. (R)-2,3-Dihydroxy-3-methylpentanoate <=> (S)-3-Methyl-2-oxopentanoic acid + H2O (R05070, EC 4.2.1.9). Catalysed by dihydroxy-acid dehydratase: ilvD.
Step 10: (S)-3-Methyl-2-oxopentanoic acid <=> L-Isoleucine. L-Isoleucine + 2-Oxoglutarate <=> (S)-3-Methyl-2-oxopentanoic acid + L-Glutamate (R02199, EC 2.6.1.42). Catalysed by branched-chain amino acid aminotransferase: I7X12_10785, I7X12_11760.

De novo purine biosynthesis, PRPP + glutamine => IMP (module M00048, complete in this genome):
Step 1: 5-Phospho-alpha-D-ribose 1-diphosphate + L-Glutamine <=> 5-Phosphoribosylamine. 5-Phosphoribosylamine + Diphosphate + L-Glutamate <=> L-Glutamine + 5-Phospho-alpha-D-ribose 1-diphosphate + H2O (R01072, EC 2.4.2.14). Catalysed by amidophosphoribosyltransferase: purF (I7X12_17900).
Step 2: 5-Phosphoribosylamine <=> 5'-Phosphoribosylglycinamide. ATP + 5-Phosphoribosylamine + Glycine <=> ADP + Orthophosphate + 5'-Phosphoribosylglycinamide (R04144, EC 6.3.4.13). Catalysed by phosphoribosylamine---glycine ligase: purD (I7X12_18875).
Step 3: 5'-Phosphoribosylglycinamide <=> 5'-Phosphoribosyl-N-formylglycinamide. 10-Formyltetrahydrofolate + 5'-Phosphoribosylglycinamide <=> Tetrahydrofolate + 5'-Phosphoribosyl-N-formylglycinamide (R04325, EC 2.1.2.2). Catalysed by phosphoribosylglycinamide/phosphoribosylaminoimidazolecarboxamide formyltransferase: purH (I7X12_01830).
Step 4: 5'-Phosphoribosyl-N-formylglycinamide <=> 2-(Formamido)-N1-(5'-phosphoribosyl)acetamidine. ATP + 5'-Phosphoribosyl-N-formylglycinamide + L-Glutamine + H2O <=> ADP + Orthophosphate + 2-(Formamido)-N1-(5'-phosphoribosyl)acetamidine + L-Glutamate (R04463, EC 6.3.5.3). Catalysed by phosphoribosylformylglycinamidine synthase subunit PurS: purS (I7X12_07255); phosphoribosylformylglycinamidine synthase subunit PurQ / glutaminase: purQ (I7X12_07250); phosphoribosylformylglycinamidine synthase subunit PurL: purL (I7X12_01585).
Step 5: 2-(Formamido)-N1-(5'-phosphoribosyl)acetamidine <=> Aminoimidazole ribotide. ATP + 2-(Formamido)-N1-(5'-phosphoribosyl)acetamidine <=> ADP + Orthophosphate + Aminoimidazole ribotide (R04208, EC 6.3.3.1). Catalysed by phosphoribosylformylglycinamidine cyclo-ligase: I7X12_08490.
Step 6: Aminoimidazole ribotide <=> 5-Carboxyamino-1-(5-phospho-D-ribosyl)imidazole. ATP + Aminoimidazole ribotide + HCO3- <=> ADP + Orthophosphate + 5-Carboxyamino-1-(5-phospho-D-ribosyl)imidazole (R07404, EC 6.3.4.18). Catalysed by 5-(carboxyamino)imidazole ribonucleotide synthase: I7X12_03885.
Step 7: 5-Carboxyamino-1-(5-phospho-D-ribosyl)imidazole <=> 1-(5-Phospho-D-ribosyl)-5-amino-4-imidazolecarboxylate (R07405, EC 5.4.99.18). Catalysed by 5-(carboxyamino)imidazole ribonucleotide mutase: I7X12_03890.
Step 8: 1-(5-Phospho-D-ribosyl)-5-amino-4-imidazolecarboxylate <=> 1-(5'-Phosphoribosyl)-5-amino-4-(N-succinocarboxamide)-imidazole. ATP + 1-(5-Phospho-D-ribosyl)-5-amino-4-imidazolecarboxylate + L-Aspartate <=> ADP + Orthophosphate + 1-(5'-Phosphoribosyl)-5-amino-4-(N-succinocarboxamide)-imidazole (R04591, EC 6.3.2.6). Catalysed by phosphoribosylaminoimidazole-succinocarboxamide synthase: I7X12_07280.
Step 9: 1-(5'-Phosphoribosyl)-5-amino-4-(N-succinocarboxamide)-imidazole <=> 1-(5'-Phosphoribosyl)-5-amino-4-imidazolecarboxamide. 1-(5'-Phosphoribosyl)-5-amino-4-(N-succinocarboxamide)-imidazole <=> Fumarate + 1-(5'-Phosphoribosyl)-5-amino-4-imidazolecarboxamide (R04559, EC 4.3.2.2). Catalysed by adenylosuccinate lyase: purB (I7X12_01835).
Step 10: 1-(5'-Phosphoribosyl)-5-amino-4-imidazolecarboxamide <=> 1-(5'-Phosphoribosyl)-5-formamido-4-imidazolecarboxamide. 10-Formyltetrahydrofolate + 1-(5'-Phosphoribosyl)-5-amino-4-imidazolecarboxamide <=> Tetrahydrofolate + 1-(5'-Phosphoribosyl)-5-formamido-4-imidazolecarboxamide (R04560, EC 2.1.2.3). Catalysed by phosphoribosylglycinamide/phosphoribosylaminoimidazolecarboxamide formyltransferase: purH.
Step 11: 1-(5'-Phosphoribosyl)-5-formamido-4-imidazolecarboxamide <=> IMP. IMP + H2O <=> 1-(5'-Phosphoribosyl)-5-formamido-4-imidazolecarboxamide (R01127, EC 3.5.4.10). Catalysed by IMP cyclohydrolase: I7X12_10855.

Histidine biosynthesis, PRPP => histidine (module M00026, complete in this genome):
Step 1: 5-Phospho-alpha-D-ribose 1-diphosphate <=> 1-(5-Phospho-D-ribosyl)-ATP. 1-(5-Phospho-D-ribosyl)-ATP + Diphosphate <=> ATP + 5-Phospho-alpha-D-ribose 1-diphosphate (R01071, EC 2.4.2.17). Catalysed by ATP phosphoribosyltransferase: I7X12_09240.
Step 2: 1-(5-Phospho-D-ribosyl)-ATP <=> Phosphoribosyl-AMP. 1-(5-Phospho-D-ribosyl)-ATP + H2O <=> Phosphoribosyl-AMP + Diphosphate (R04035, EC 3.6.1.31). Catalysed by phosphoribosyl-ATP pyrophosphohydrolase: hisE (I7X12_14165).
Step 3: Phosphoribosyl-AMP <=> 5-(5-Phospho-D-ribosylaminoformimino)-1-(5-phosphoribosyl)-imidazole-4-carboxamide. Phosphoribosyl-AMP + H2O <=> 5-(5-Phospho-D-ribosylaminoformimino)-1-(5-phosphoribosyl)-imidazole-4-carboxamide (R04037, EC 3.5.4.19). Catalysed by phosphoribosyl-AMP cyclohydrolase: hisI (I7X12_10110).
Step 4: 5-(5-Phospho-D-ribosylaminoformimino)-1-(5-phosphoribosyl)-imidazole-4-carboxamide <=> N-(5'-Phospho-D-1'-ribulosylformimino)-5-amino-1-(5''-phospho-D-ribosyl)-4-imidazolecarboxamide (R04640, EC 5.3.1.16). Catalysed by phosphoribosylformimino-5-aminoimidazole carboxamide ribotide isomerase: I7X12_10075.
Step 5: N-(5'-Phospho-D-1'-ribulosylformimino)-5-amino-1-(5''-phospho-D-ribosyl)-4-imidazolecarboxamide <=> D-erythro-1-(Imidazol-4-yl)glycerol 3-phosphate. N-(5'-Phospho-D-1'-ribulosylformimino)-5-amino-1-(5''-phospho-D-ribosyl)-4-imidazolecarboxamide + L-Glutamine <=> D-erythro-1-(Imidazol-4-yl)glycerol 3-phosphate + 1-(5'-Phosphoribosyl)-5-amino-4-imidazolecarboxamide + L-Glutamate (R04558, EC 4.3.2.10). Catalysed by imidazole glycerol-phosphate synthase subunit HisF: hisF (I7X12_01540); imidazole glycerol-phosphate synthase subunit HisH: hisH (I7X12_08690).
Step 6: D-erythro-1-(Imidazol-4-yl)glycerol 3-phosphate <=> 3-(Imidazol-4-yl)-2-oxopropyl phosphate. D-erythro-1-(Imidazol-4-yl)glycerol 3-phosphate <=> 3-(Imidazol-4-yl)-2-oxopropyl phosphate + H2O (R03457, EC 4.2.1.19). Catalysed by imidazoleglycerol-phosphate dehydratase: hisB (I7X12_10055).
Step 7: 3-(Imidazol-4-yl)-2-oxopropyl phosphate <=> L-Histidinol phosphate. L-Histidinol phosphate + 2-Oxoglutarate <=> 3-(Imidazol-4-yl)-2-oxopropyl phosphate + L-Glutamate (R03243, EC 2.6.1.9). Catalysed by histidinol-phosphate aminotransferase: I7X12_20320.
Step 8: L-Histidinol phosphate <=> L-Histidinol. L-Histidinol phosphate + H2O <=> L-Histidinol + Orthophosphate (R03013, EC 3.1.3.15). Catalysed by histidinol-phosphatase (PHP family): I7X12_08920.
Step 9: L-Histidinol <=> L-Histidinal. L-Histidinol + NAD+ <=> L-Histidinal + NADH + H+ (R03012, EC 1.1.1.23). Catalysed by histidinol dehydrogenase: hisD (I7X12_20250).
Step 10: L-Histidinal <=> L-Histidine. L-Histidinal + H2O + NAD+ <=> L-Histidine + NADH + H+ (R01163, EC 1.1.1.23). Catalysed by histidinol dehydrogenase: hisD.

Gluconeogenesis, oxaloacetate => fructose-6P (module M00003, complete in this genome):
Step 1: Oxaloacetate <=> Phosphoenolpyruvate. ATP + Oxaloacetate <=> ADP + Phosphoenolpyruvate + CO2 (R00341, EC 4.1.1.49). Catalysed by phosphoenolpyruvate carboxykinase (ATP): I7X12_17490.
Step 2: Phosphoenolpyruvate <=> 2-Phospho-D-glycerate. 2-Phospho-D-glycerate <=> Phosphoenolpyruvate + H2O (R00658, EC 4.2.1.11). Catalysed by enolase 1/2/3: eno (I7X12_16295), eno (I7X12_17155).
Step 3: 2-Phospho-D-glycerate <=> 3-Phospho-D-glycerate (R01518, EC 5.4.2.11, 5.4.2.12). Catalysed by 2,3-bisphosphoglycerate-independent phosphoglycerate mutase: I7X12_09730; 2,3-bisphosphoglycerate-dependent phosphoglycerate mutase: I7X12_06535, I7X12_09080, I7X12_09470.
Step 4: 3-Phospho-D-glycerate <=> 3-Phospho-D-glyceroyl phosphate. ATP + 3-Phospho-D-glycerate <=> ADP + 3-Phospho-D-glyceroyl phosphate (R01512, EC 2.7.2.3). Catalysed by phosphoglycerate kinase: I7X12_14970.
Step 5: 3-Phospho-D-glyceroyl phosphate <=> D-Glyceraldehyde 3-phosphate. D-Glyceraldehyde 3-phosphate + Orthophosphate + NAD+ <=> 3-Phospho-D-glyceroyl phosphate + NADH + H+ (R01061, EC 1.2.1.12, 1.2.1.59). Catalysed by glyceraldehyde 3-phosphate dehydrogenase (phosphorylating): gap (I7X12_14980); glyceraldehyde-3-phosphate dehydrogenase (NAD(P)+) (phosphorylating): I7X12_14950. Alternatively: D-Glyceraldehyde 3-phosphate + Orthophosphate + NADP+ <=> 3-Phospho-D-glyceroyl phosphate + NADPH + H+ (R01063, EC 1.2.1.59). Catalysed by glyceraldehyde-3-phosphate dehydrogenase (NAD(P)+) (phosphorylating): I7X12_14950.
Step 6: D-Glyceraldehyde 3-phosphate <=> Glycerone phosphate (R01015, EC 5.3.1.1). Catalysed by triosephosphate isomerase (TIM): tpiA (I7X12_20400).
Step 7: Glycerone phosphate + D-Glyceraldehyde 3-phosphate <=> D-Fructose 1,6-bisphosphate. D-Fructose 1,6-bisphosphate <=> Glycerone phosphate + D-Glyceraldehyde 3-phosphate (R01068, EC 4.1.2.13). Catalysed by fructose-bisphosphate aldolase, class I: I7X12_04550; fructose-bisphosphate aldolase / 2-amino-3,7-dideoxy-D-threo-hept-6-ulosonate synthase: I7X12_04925.
Step 8: D-Fructose 1,6-bisphosphate <=> D-Fructose 6-phosphate. D-Fructose 1,6-bisphosphate + H2O <=> D-Fructose 6-phosphate + Orthophosphate (R00762, EC 3.1.3.11). Catalysed by fructose-1,6-bisphosphatase I: I7X12_04545.

Deoxyribonucleotide biosynthesis, ADP/GDP/CDP/UDP => dATP/dGTP/dCTP/dUTP (module M00053, complete in this genome):
Step 1: ADP <=> dADP. dADP + Thioredoxin disulfide + H2O <=> Thioredoxin + ADP (R02017, EC 1.17.4.1). Catalysed by ribonucleoside-diphosphate reductase alpha chain: I7X12_03325, I7X12_13670; ribonucleoside-diphosphate reductase beta chain: I7X12_13665.
Step 2: dADP <=> dATP. ATP + dADP <=> ADP + dATP (R01137, EC 2.7.4.6). Catalysed by nucleoside-diphosphate kinase: ndk (I7X12_16420).
Step 3: New starting compound: GDP <=> dGDP. dGDP + Thioredoxin disulfide + H2O <=> GDP + Thioredoxin (R02019, EC 1.17.4.1). Catalysed by ribonucleoside-diphosphate reductase alpha chain: I7X12_03325, I7X12_13670; ribonucleoside-diphosphate reductase beta chain: I7X12_13665.
Step 4: dGDP <=> dGTP. ATP + dGDP <=> ADP + dGTP (R01857, EC 2.7.4.6). Catalysed by nucleoside-diphosphate kinase: ndk.
Step 5: New starting compound: CDP <=> dCDP. dCDP + Thioredoxin disulfide + H2O <=> Thioredoxin + CDP (R02024, EC 1.17.4.1). Catalysed by ribonucleoside-diphosphate reductase alpha chain: I7X12_03325, I7X12_13670; ribonucleoside-diphosphate reductase beta chain: I7X12_13665.
Step 6: dCDP <=> dCTP. ATP + dCDP <=> ADP + dCTP (R02326, EC 2.7.4.6). Catalysed by nucleoside-diphosphate kinase: ndk.
Step 7: New starting compound: UDP <=> dUDP. dUDP + Thioredoxin disulfide + H2O <=> Thioredoxin + UDP (R02018, EC 1.17.4.1). Catalysed by ribonucleoside-diphosphate reductase alpha chain: I7X12_03325, I7X12_13670; ribonucleoside-diphosphate reductase beta chain: I7X12_13665.
Step 8: dUDP <=> dUTP. ATP + dUDP <=> ADP + dUTP (R02331, EC 2.7.4.6). Catalysed by nucleoside-diphosphate kinase: ndk.

Coenzyme A biosynthesis, archaea, 2-oxoisovalerate => 4-phosphopantoate => CoA (module M00914, complete in this genome):
Step 1: 3-Methyl-2-oxobutanoic acid <=> 2-Dehydropantoate. 5,10-Methylenetetrahydrofolate + 3-Methyl-2-oxobutanoic acid + H2O <=> Tetrahydrofolate + 2-Dehydropantoate (R01226, EC 2.1.2.11). Catalysed by 3-methyl-2-oxobutanoate hydroxymethyltransferase: panB (I7X12_15220).
Step 2: 2-Dehydropantoate <=> (R)-Pantoate. (R)-Pantoate + NADP+ <=> 2-Dehydropantoate + NADPH + H+ (R02472, EC 1.1.1.169). Catalysed by 2-dehydropantoate 2-reductase: I7X12_14200.
Step 3: (R)-Pantoate <=> (R)-4-Phosphopantoate. ATP + (R)-Pantoate <=> ADP + (R)-4-Phosphopantoate (R09378, EC 2.7.1.169). Catalysed by pantoate kinase: I7X12_05280.
Step 4: (R)-4-Phosphopantoate <=> D-4'-Phosphopantothenate. ATP + (R)-4-Phosphopantoate + beta-Alanine <=> AMP + Diphosphate + D-4'-Phosphopantothenate (R09379, EC 6.3.2.36). Catalysed by 4-phosphopantoate---beta-alanine ligase: I7X12_05295.
Step 5: D-4'-Phosphopantothenate <=> (R)-4'-Phosphopantothenoyl-L-cysteine. CTP + D-4'-Phosphopantothenate + L-Cysteine <=> CMP + Diphosphate + (R)-4'-Phosphopantothenoyl-L-cysteine (R04231, EC 6.3.2.5). Catalysed by phosphopantothenoylcysteine decarboxylase / phosphopantothenate---cysteine ligase: coaBC (I7X12_16075).
Step 6: (R)-4'-Phosphopantothenoyl-L-cysteine <=> Pantetheine 4'-phosphate. (R)-4'-Phosphopantothenoyl-L-cysteine <=> Pantetheine 4'-phosphate + CO2 (R03269, EC 4.1.1.36). Catalysed by phosphopantothenoylcysteine decarboxylase / phosphopantothenate---cysteine ligase: coaBC.
Step 7: Pantetheine 4'-phosphate <=> Dephospho-CoA. ATP + Pantetheine 4'-phosphate <=> Diphosphate + Dephospho-CoA (R03035, EC 2.7.7.3). Catalysed by pantetheine-phosphate adenylyltransferase: I7X12_11535, I7X12_17185.
Step 8: Dephospho-CoA <=> CoA. GTP + Dephospho-CoA <=> GDP + CoA (R12608, EC 2.7.1.237). Catalysed by GTP-dependent dephospho-CoA kinase: I7X12_09085.

C5 isoprenoid biosynthesis, mevalonate pathway, archaea (module M00849, complete in this genome):
Step 1: Acetyl-CoA <=> Acetoacetyl-CoA. 2 Acetyl-CoA <=> CoA + Acetoacetyl-CoA (R00238, EC 2.3.1.16, 2.3.1.9). Catalysed by acetyl-CoA C-acetyltransferase: I7X12_03405, I7X12_04705, I7X12_16760, I7X12_20005; acetyl-CoA acyltransferase: I7X12_12160.
Step 2: Acetoacetyl-CoA + Acetyl-CoA <=> (S)-3-Hydroxy-3-methylglutaryl-CoA. (S)-3-Hydroxy-3-methylglutaryl-CoA + CoA <=> Acetyl-CoA + H2O + Acetoacetyl-CoA (R01978, EC 2.3.3.10). Catalysed by hydroxymethylglutaryl-CoA synthase: I7X12_14595.
Step 3: (S)-3-Hydroxy-3-methylglutaryl-CoA => (R)-Mevalonate. (R)-Mevalonate + CoA + 2 NADP+ <=> (S)-3-Hydroxy-3-methylglutaryl-CoA + 2 NADPH + 2 H+ (R02082, EC 1.1.1.34). Catalysed by hydroxymethylglutaryl-CoA reductase (NADPH): hmgA (I7X12_11245). Alternatively: (R)-Mevalonate + CoA + 2 NAD+ <=> (S)-3-Hydroxy-3-methylglutaryl-CoA + 2 NADH + 2 H+ (R02081, EC 1.1.1.88). Catalysed by hydroxymethylglutaryl-CoA reductase: I7X12_03350.
Step 4: (R)-Mevalonate <=> (R)-5-Phosphomevalonate. ATP + (R)-Mevalonate <=> ADP + (R)-5-Phosphomevalonate (R02245, EC 2.7.1.36). Catalysed by mevalonate kinase: mvk (I7X12_16315).
Step 5: (R)-5-Phosphomevalonate <=> trans-Anhydromevalonate 5-phosphate. Reaction R12894. No gene is listed for this step.
Step 6: trans-Anhydromevalonate 5-phosphate <=> Isopentenyl phosphate. Reaction R12895. No gene is listed for this step.
- Alternative to steps 5-6: (R)-5-Phosphomevalonate <=> Isopentenyl phosphate. (R)-5-Phosphomevalonate + ATP <=> Isopentenyl phosphate + ADP + Orthophosphate + CO2 (R10561, EC 4.1.1.99). Catalysed by phosphomevalonate decarboxylase: I7X12_03205.
Step 7: From the product of step 3: (R)-Mevalonate <=> (R)-Mevalonate 3-phosphate. Reaction R10779. No gene is listed for this step.
Step 8: (R)-Mevalonate 3-phosphate <=> (R)-Mevalonate 3,5-bisphosphate. Reaction R10780. No gene is listed for this step.
Step 9: (R)-Mevalonate 3,5-bisphosphate <=> Isopentenyl phosphate. Reaction R10781. No gene is listed for this step.
Step 10: Isopentenyl phosphate <=> Isopentenyl diphosphate. ATP + Isopentenyl phosphate <=> ADP + Isopentenyl diphosphate (R10093, EC 2.7.4.26). Catalysed by isopentenyl phosphate kinase: I7X12_16320.
Step 11: Isopentenyl diphosphate <=> Dimethylallyl diphosphate (R01123, EC 5.3.3.2). Catalysed by isopentenyl-diphosphate Delta-isomerase: I7X12_00430.

Tryptophan biosynthesis, chorismate => tryptophan (module M00023, complete in this genome):
Step 1: Chorismate <=> Anthranilate. Chorismate + Ammonia <=> Anthranilate + Pyruvate + H2O (R00985, EC 4.1.3.27). Catalysed by anthranilate synthase component I: trpE (I7X12_03295), pabB (I7X12_11750); anthranilate synthase component II: I7X12_03300, I7X12_11755. Alternatively: Chorismate + L-Glutamine <=> Anthranilate + Pyruvate + L-Glutamate (R00986, EC 4.1.3.27). Catalysed by anthranilate synthase component I: trpE, pabB; anthranilate synthase component II: I7X12_03300, I7X12_11755.
Step 2: Anthranilate <=> N-(5-Phospho-D-ribosyl)anthranilate. N-(5-Phospho-D-ribosyl)anthranilate + Diphosphate <=> Anthranilate + 5-Phospho-alpha-D-ribose 1-diphosphate (R01073, EC 2.4.2.18). Catalysed by anthranilate phosphoribosyltransferase: trpD (I7X12_03285), I7X12_15715.
Step 3: N-(5-Phospho-D-ribosyl)anthranilate <=> 1-(2-Carboxyphenylamino)-1-deoxy-D-ribulose 5-phosphate (R03509, EC 5.3.1.24). Catalysed by phosphoribosylanthranilate isomerase: I7X12_03290.
Step 4: 1-(2-Carboxyphenylamino)-1-deoxy-D-ribulose 5-phosphate <=> Indoleglycerol phosphate. 1-(2-Carboxyphenylamino)-1-deoxy-D-ribulose 5-phosphate <=> Indoleglycerol phosphate + CO2 + H2O (R03508, EC 4.1.1.48). Catalysed by indole-3-glycerol phosphate synthase: I7X12_04940.
Step 5: Indoleglycerol phosphate <=> L-Tryptophan. L-Serine + Indoleglycerol phosphate <=> L-Tryptophan + D-Glyceraldehyde 3-phosphate + H2O (R02722, EC 4.2.1.20). Catalysed by tryptophan synthase alpha chain: I7X12_04930; tryptophan synthase beta chain: trpB (I7X12_04935).

De novo pyrimidine biosynthesis, glutamine (+ PRPP) => UMP (module M00051, complete in this genome):
Step 1: L-Glutamine <=> Carbamoyl phosphate. 2 ATP + L-Glutamine + HCO3- + H2O <=> 2 ADP + Orthophosphate + L-Glutamate + Carbamoyl phosphate (R00575, EC 6.3.5.5). Catalysed by carbamoyl-phosphate synthase large subunit: carB (I7X12_00475); carbamoyl-phosphate synthase small subunit: carA (I7X12_00440).
Step 2: Carbamoyl phosphate <=> N-Carbamoyl-L-aspartate. Carbamoyl phosphate + L-Aspartate <=> Orthophosphate + N-Carbamoyl-L-aspartate (R01397, EC 2.1.3.2). Catalysed by aspartate carbamoyltransferase catalytic subunit: pyrB (I7X12_18680); aspartate carbamoyltransferase regulatory subunit: I7X12_18685.
Step 3: N-Carbamoyl-L-aspartate <=> (S)-Dihydroorotate. (S)-Dihydroorotate + H2O <=> N-Carbamoyl-L-aspartate (R01993, EC 3.5.2.3). Catalysed by dihydroorotase: I7X12_13765.
Step 4: (S)-Dihydroorotate <=> Orotate. (S)-Dihydroorotate + Quinone <=> Orotate + Hydroquinone (R01868, EC 1.3.5.2). Catalysed by dihydroorotate dehydrogenase: I7X12_08305.
Step 5: Orotate + 5-Phospho-alpha-D-ribose 1-diphosphate <=> Orotidine 5'-phosphate. Orotidine 5'-phosphate + Diphosphate <=> Orotate + 5-Phospho-alpha-D-ribose 1-diphosphate (R01870, EC 2.4.2.10). Catalysed by orotate phosphoribosyltransferase: I7X12_10365.
Step 6: Orotidine 5'-phosphate <=> UMP. Orotidine 5'-phosphate <=> UMP + CO2 (R00965, EC 4.1.1.23). Catalysed by orotidine-5'-phosphate decarboxylase: pyrF (I7X12_01285).

Threonine biosynthesis, aspartate => homoserine => threonine (module M00018, complete in this genome):
Step 1: L-Aspartate <=> 4-Phospho-L-aspartate. ATP + L-Aspartate <=> ADP + 4-Phospho-L-aspartate (R00480, EC 2.7.2.4). Catalysed by aspartate kinase: I7X12_10845.
Step 2: 4-Phospho-L-aspartate <=> L-Aspartate 4-semialdehyde. L-Aspartate 4-semialdehyde + Orthophosphate + NADP+ <=> 4-Phospho-L-aspartate + NADPH + H+ (R02291, EC 1.2.1.11). Catalysed by aspartate-semialdehyde dehydrogenase: asd (I7X12_15920).
Step 3: L-Aspartate 4-semialdehyde <=> L-Homoserine. L-Homoserine + NAD+ <=> L-Aspartate 4-semialdehyde + NADH + H+ (R01773, EC 1.1.1.3). Catalysed by homoserine dehydrogenase: I7X12_03355. Alternatively: L-Homoserine + NADP+ <=> L-Aspartate 4-semialdehyde + NADPH + H+ (R01775, EC 1.1.1.3). Catalysed by homoserine dehydrogenase: I7X12_03355.
Step 4: L-Homoserine <=> O-Phospho-L-homoserine. ATP + L-Homoserine <=> ADP + O-Phospho-L-homoserine (R01771, EC 2.7.1.39). Catalysed by homoserine kinase: I7X12_00520.
Step 5: O-Phospho-L-homoserine <=> L-Threonine. O-Phospho-L-homoserine + H2O <=> L-Threonine + Orthophosphate (R01466, EC 4.2.3.1). Catalysed by threonine synthase: I7X12_08415, I7X12_10165, I7X12_16720, thrC (I7X12_20095).

F420 biosynthesis, archaea (module M00378, complete in this genome):
Step 1: 5-Amino-6-(1-D-ribitylamino)uracil <=> 5-Amino-5-(4-hydroxybenzyl)-6-(D-ribitylimino)-5,6-dihydrouracil. 5-Amino-6-(1-D-ribitylamino)uracil + L-Tyrosine + S-Adenosyl-L-methionine <=> 5-Amino-5-(4-hydroxybenzyl)-6-(D-ribitylimino)-5,6-dihydrouracil + Iminoglycine + L-Methionine + 5'-Deoxyadenosine (R12161, EC 2.5.1.147). Catalysed by 5-amino-6-(D-ribitylamino)uracil---L-tyrosine 4-hydroxyphenyl transferase: cofH (I7X12_07290).
Step 2: 5-Amino-5-(4-hydroxybenzyl)-6-(D-ribitylimino)-5,6-dihydrouracil <=> 7,8-Didemethyl-8-hydroxy-5-deazariboflavin. 5-Amino-5-(4-hydroxybenzyl)-6-(D-ribitylimino)-5,6-dihydrouracil + S-Adenosyl-L-methionine <=> 7,8-Didemethyl-8-hydroxy-5-deazariboflavin + Ammonia + L-Methionine + 5'-Deoxyadenosine (R12162, EC 4.3.1.32). Catalysed by 7,8-didemethyl-8-hydroxy-5-deazariboflavin synthase: cofG (I7X12_07100).
Step 3: New starting compound: (2S)-2-Phospholactate <=> (2S)-Lactyl-2-diphospho-5'-guanosine. (2S)-2-Phospholactate + GTP <=> (2S)-Lactyl-2-diphospho-5'-guanosine + Diphosphate (R09397, EC 2.7.7.68). Catalysed by 2-phospho-L-lactate/phosphoenolpyruvate guanylyltransferase: cofC (I7X12_07095).
Step 4: (2S)-Lactyl-2-diphospho-5'-guanosine + 7,8-Didemethyl-8-hydroxy-5-deazariboflavin <=> Coenzyme F420-0. 7,8-Didemethyl-8-hydroxy-5-deazariboflavin + (2S)-Lactyl-2-diphospho-5'-guanosine <=> Coenzyme F420-0 + GMP (R09398, EC 2.7.8.28). Catalysed by LPPG:FO 2-phospho-L-lactate transferase: I7X12_15205.
Step 5: Coenzyme F420-0 <=> Coenzyme F420-1. Coenzyme F420-0 + GTP + L-Glutamate <=> Coenzyme F420-1 + GDP + Orthophosphate (R09399, EC 6.3.2.31). Catalysed by coenzyme F420-0:L-glutamate ligase / coenzyme F420-1:gamma-L-glutamate ligase: I7X12_11145.
Step 6: Coenzyme F420-1 <=> Coenzyme F420. Coenzyme F420-1 + GTP + L-Glutamate <=> Coenzyme F420 + GDP + Orthophosphate (R09400, EC 6.3.2.34). Catalysed by coenzyme F420-0:L-glutamate ligase / coenzyme F420-1:gamma-L-glutamate ligase: I7X12_11145.

Semi-phosphorylative Entner-Doudoroff pathway, gluconate => glycerate-3P (module M00308, complete in this genome):
Step 1: D-Gluconic acid <=> 2-Dehydro-3-deoxy-D-gluconate. D-Gluconic acid <=> 2-Dehydro-3-deoxy-D-gluconate + H2O (R01538, EC 4.2.1.140). Catalysed by gluconate/galactonate dehydratase: I7X12_07425, I7X12_08665, I7X12_10485, I7X12_19535.
Step 2: 2-Dehydro-3-deoxy-D-gluconate <=> 2-Dehydro-3-deoxy-6-phospho-D-gluconate. ATP + 2-Dehydro-3-deoxy-D-gluconate <=> ADP + 2-Dehydro-3-deoxy-6-phospho-D-gluconate (R01541, EC 2.7.1.45). Catalysed by 2-dehydro-3-deoxygluconokinase: I7X12_14500, I7X12_19405.
Step 3: 2-Dehydro-3-deoxy-6-phospho-D-gluconate <=> D-Glyceraldehyde 3-phosphate + Pyruvate (R05605, EC 4.1.2.14). Catalysed by 2-dehydro-3-deoxyphosphogluconate aldolase / (4S)-4-hydroxy-2-oxoglutarate aldolase: I7X12_07385.
Step 4: D-Glyceraldehyde 3-phosphate <=> 3-Phospho-D-glyceroyl phosphate. Reaction R01061 (gap, I7X12_14950), as in step 5 of module M00003. Alternatively: Reaction R01063 (I7X12_14950), as in step 5 of module M00003.
Step 5: 3-Phospho-D-glyceroyl phosphate <=> 3-Phospho-D-glycerate. Reaction R01512 (I7X12_14970), as in step 4 of module M00003.

Pyrimidine deoxyribonucleotide biosynthesis, UDP => dTTP (module M00938, complete in this genome):
Step 1: UDP <=> dUDP. Reaction R02018 (I7X12_03325, I7X12_13670, I7X12_13665), as in step 7 of module M00053.
Step 2: dUDP <=> dUTP. Reaction R02331 (ndk), as in step 8 of module M00053.
Step 3: dUTP <=> dUMP. dUTP + H2O <=> dUMP + Diphosphate (R02100, EC 3.6.1.23). Catalysed by dUTP diphosphatase: I7X12_14080.
Step 4: dUMP <=> dTMP. dUMP + 5,10-Methylenetetrahydrofolate <=> Dihydrofolate + dTMP (R02101, EC 2.1.1.45). Catalysed by thymidylate synthase: thyA (I7X12_09285).
